Lipids in an organism or community that the file does not name
Subsystem of SRR9220123.asm1 (Gibbons-Lab/2021_microbiome_course_data), a genome-scale metabolic model of an organism or community that the file does not name. It holds 10 reactions and 12 genes.
The model file names no subsystems; reactions are grouped by the subsystem or pathway that their identifiers have in BiGG, VMH, KEGG or MetaCyc, so a group may be only a fragment of its pathway.

1. Acetyl CoA C acyltransferase  decanoyl CoA (ACACT5r_1), EC 2.3.1.16
   Acetyl-CoA + Decanoyl CoA <-> 3-Oxododecanoyl-CoA + CoA  (cytosol)
   Genes: k141_74_75
   Rhea 31183, 31184; KEGG R04742; MetaNetX MNXR95200

2. Acetyl CoA C acyltransferase  dodecanoyl CoA (ACACT6r_1)
   Acetyl-CoA + Dodecanoyl CoA n C120CoA <-> 3-Oxotetradecanoyl-CoA + CoA  (cytosol)
   Genes: k141_74_75
   MetaNetX MNXR95202

3. Acyl CoA dehydrogenase  decanoyl CoA (ACOAD4_1), EC 1.3.99.3
   Decanoyl CoA + NAD+ <-> Trans-Dec-2-enoyl-CoA + H+ + NADH  (cytosol)
   Genes: k141_167_106
   MetaNetX MNXR95312

4. Acyl CoA dehydrogenase  dodecanoyl CoA (ACOAD5_1)
   Dodecanoyl CoA n C120CoA + NAD+ <-> H+ + NADH + Trans Dodec 2 enoyl CoA  (cytosol)
   Genes: k141_167_106
   MetaNetX MNXR95314

5. 3 hydroxyacyl CoA dehydratase  3 hydroxydodecanoyl CoA (ECOAH5_1), EC 4.2.1.17, 4.2.1.74
   (S)-3-Hydroxydodecanoyl-CoA <-> H2O + Trans Dodec 2 enoyl CoA  (cytosol)
   Genes: k141_192_24
   Rhea 31075, 31076; KEGG R04170; MetaNetX MNXR97890

6. Acyl-CoA dehydrogenase (hexadecanoyl-CoA) (ACOAD7)
   NAD+ + Palmitoyl-CoA (n-C16:0CoA) <-> H+ + Trans-Hexadec-2-enoyl-CoA + NADH  (cytosol)
   Genes: k141_136_37 or k141_167_106
   Rhea 46072, 46073; MetaNetX MNXR95316

7. 3 hydroxyacyl CoA dehydrogenase  acetoacetyl CoA (HACD1_1), EC 1.1.1.35
   Acetoacetyl-CoA + H+ + NADH <-> S 3 Hydroxybutyryl CoA + NAD+  (cytosol)
   Genes: k141_192_26
   Rhea 30799, 30800; KEGG R01975; MetaNetX MNXR100541

8. 3 hydroxyacyl CoA dehydratase  3 hydroxybutanoyl CoA (ECOAH1_1), EC 4.2.1.150, 4.2.1.17, 4.2.1.55
   S 3 Hydroxybutyryl CoA <-> Crotonoyl-CoA + H2O  (cytosol)
   Genes: k141_192_24
   Rhea 26558, 26559; KEGG R03026; MetaNetX MNXR97883

9. 3 hydroxyacyl CoA dehydrogenase (HACOADr)
   3-Hydroxy-2-methylpropanoate + NAD+ -> H+ + S Methylmalonate semialdehyde + NADH  (cytosol)
   Genes: k141_192_26
   MetaNetX MNXR100553

10. B-ketoacyl synthetase (n-C14:0) (KAS2), EC 2.3.1.41
   Acetyl-CoA + 17 H+ + 6 Malonyl CoA + 12 NADPH -> 6 CO2 + 7 CoA + 5 H2O + 12 NADP+ + Tetradecanoate (n-C14:0)  (cytosol)
   Genes: (k141_186_1 and k141_75_46 and k141_75_48 and k141_75_49 and k141_75_50) or (k141_167_243 and k141_75_46 and k141_75_48 and k141_75_49 and k141_75_50 and k141_99_48)
   MetaNetX MNXR100917